Methionine Biosynthesis in Streptococcus pyogenes M1 GAS
Subsystem of Streptococcus_pyogenes_M1_GAS_SEED_model (yw595/SEED), a genome-scale metabolic model of Streptococcus pyogenes M1 GAS. It holds 7 reactions and 7 genes.
The model file names no subsystems; reactions are grouped by the subsystem or pathway that their identifiers have in BiGG, VMH, KEGG or MetaCyc, so a group may be only a fragment of its pathway.

reaction | equation | compartment | EC | gene rule | PMID
rxn00423: serine O-acetyltransferase | Acetyl-CoA + L-Serine → CoA + O-Acetyl-L-serine | cytosol | 2.3.1.30 | peg.1497 | -
rxn00649: O3-Acetyl-L-serine acetate-lyase (adding hydrogen sulfide) | H2S + O-Acetyl-L-serine → Acetate + H+ + L-Cysteine | cytosol | 2.5.1.65 | peg.1247 | -
rxn05733: cysteine synthase (Thiosulfate) | H2S2O3 + O-Acetyl-L-serine + trdrd ⇌ Acetate + Sulfite + L-Cysteine + trdox | cytosol | 4.2.99.8 | peg.1247 | -
rxn00950: Cystathionine L-homocysteine-lyase (deaminating) | H2O + Cystathionine → NH3 + Pyruvate + Homocysteine | cytosol | 4.4.1.8 | peg.128 | -
rxn05958: S-(5-deoxy-D-ribos-5-yl)-L-homocysteine homocysteine-lyase | S-Ribosylhomocysteine ⇌ Homocysteine + 4-5-dihydroxy-2-3-pentanedione | cytosol | 4.4.1.21 | peg.1266 | -
rxn00143: S-Adenosyl-L-homocysteine homocysteinylribohydrolase | H2O + S-Adenosyl-homocysteine ⇌ Adenine + S-Ribosylhomocysteine | cytosol | 3.2.2.9 | peg.321 | -
rxn00126: ATP:L-methione S-adenosyltransferase | H2O + ATP + L-Methionine → Phosphate + PPi + S-Adenosyl-L-methionine | cytosol | 2.5.1.6 | (peg.1043) or (peg.389) | -

Genes: peg.1497, peg.1247, peg.128, peg.321, peg.1266, peg.1043, peg.389